A KEGG organism pathway
Organism: Sinorhizobium meliloti SM11 (Prokaryotes > Bacteria > Alphaproteobacteria > Sinorhizobium)
The steps and any description are KEGG's general ones. This genome's genes are matched to them by orthology.

Reactions
- Fumarate <=> (S)-Malate. (S)-Malate <=> Fumarate + H2O (R01082, EC 4.2.1.2). Catalysed by fumarate hydratase, class II: fumC (SM11_chr1540).
- Pyruvate => Phosphoenolpyruvate. ATP + Pyruvate + Orthophosphate <=> AMP + Phosphoenolpyruvate + Diphosphate (R00206, EC 2.7.9.1). Catalysed by pyruvate, orthophosphate dikinase: ppdK (SM11_chr0589).
- Pyruvate => Oxaloacetate. ATP + Pyruvate + HCO3- <=> ADP + Orthophosphate + Oxaloacetate (R00344, EC 6.4.1.1). Catalysed by pyruvate carboxylase: pyc (SM11_chr3404).
- Oxaloacetate => (S)-Malate. (S)-Malate + NAD+ <=> Oxaloacetate + NADH + H+ (R00342, EC 1.1.1.37). Catalysed by malate dehydrogenase: mdh (SM11_chr3235).

The pathway described above: Carbon fixation pathways in prokaryotes - Sinorhizobium meliloti SM11
KEGG pathway smx00720
Class: Metabolism > Energy metabolism

Modules complete in this genome
- Phosphate acetyltransferase-acetate kinase pathway, acetyl-CoA => acetate (M00579)
